Chondroitin sulfate degradation in Homo sapiens
Subsystem of RECON1 (escher/escher.github.io), a genome-scale metabolic model of Homo sapiens. It holds 44 reactions and 10 genes.
The model file names no subsystems; reactions are grouped by the subsystem or pathway that their identifiers have in BiGG, VMH, KEGG or MetaCyc, so a group may be only a fragment of its pathway.

reaction | equation | compartment | EC | gene rule | PMID
chondroitin sulfate A proteoglycan protease, lysosome (endosome) | chondroitin sulfate A (GalNAc4S-GlcA) proteoglycan + H2O → chondroitin sulfate A (GalNAc4S-GlcA), free chain + protein-linked serine residue (glycosaminoglycan attachment site) | lysosome | - | - | -
beta-N-acetylhexosaminidase A, lysosomal | 2 H2O + chondroitin sulfate A (GalNAc4S-GlcA), free chain → chondroitin sulfate A (GalNAc4S-GlcA), degradation product 2 + N-Acetyl-D-galactosamine + H+ + Sulfate | lysosome | - | HEXA or (HEXA and HEXB) | -
beta-glucuronidase, lysosomal | chondroitin sulfate A (GalNAc4S-GlcA), degradation product 2 + H2O → chondroitin sulfate A (GalNAc4S-GlcA), degradation product 3 + D-Glucuronate | lysosome | - | GUSB | -
N-acetylgalactosamine-4-sulfatase, lysosomal | chondroitin sulfate A (GalNAc4S-GlcA), degradation product 3 + H2O ⇌ H+ + chondroitin sulfate A (GalNAc4S-GlcA), degradation product 4 + Sulfate | lysosome | - | ARSB or ARSB | -
beta-N-acetylhexosaminidase, lysosomal | chondroitin sulfate A (GalNAc4S-GlcA), degradation product 4 + H2O → chondroitin sulfate A (GalNAc4S-GlcA), degradation product 5 + N-Acetyl-D-galactosamine | lysosome | - | (HEXA and HEXB) or HEXB or HEXA | -
degradation of proteoglycan linkage region, lysosomal | chondroitin sulfate A (GalNAc4S-GlcA), degradation product 5 + 4 H2O → 2 D-Galactose + D-Glucuronate + D-Xylose + H+ + Sulfate | lysosome | - | - | -
N-acetylgalactosamine-4-sulfatase, lysosomal | chondroitin sulfate A (GalNAc4S-GlcA), free chain + H2O ⇌ H+ + chondroitin sulfate A (GalNAc4S-GlcA), degradation product 1 + Sulfate | lysosome | - | ARSB or ARSB | -
beta-N-acetylhexosaminidase, lysosomal | H2O + chondroitin sulfate A (GalNAc4S-GlcA), degradation product 1 → chondroitin sulfate A (GalNAc4S-GlcA), degradation product 2 + N-Acetyl-D-galactosamine | lysosome | - | (HEXA and HEXB) or HEXB or HEXA | -
N-acetylgalactosamine-4-sulfatase, lysosomal | H2O + chondroitin sulfate B / dermatan sulfate (IdoA2S-GalNAc4S), free chain ⇌ H+ + chondroitin sulfate B / dermatan sulfate (IdoA2S-GalNAc4S), degradation product 1 + Sulfate | lysosome | - | ARSB or ARSB | -
beta-N-acetylhexosaminidase, lysosomal | chondroitin sulfate B / dermatan sulfate (IdoA2S-GalNAc4S), degradation product 1 + H2O → chondroitin sulfate B / dermatan sulfate (IdoA2S-GalNAc4S), degradation product 2 + N-Acetyl-D-galactosamine | lysosome | - | HEXA or HEXB or (HEXA and HEXB) | -
iduronate-2-sulfatase, lysosomal | chondroitin sulfate B / dermatan sulfate (IdoA2S-GalNAc4S), degradation product 2 + H2O → H+ + Sulfate + chondroitin sulfate B / dermatan sulfate (IdoA2S-GalNAc4S), degradation product 3 | lysosome | - | IDS or IDS | -
alpha-L-iduronidase, lysosomal | chondroitin sulfate B / dermatan sulfate (IdoA2S-GalNAc4S), degradation product 3 + H2O → chondroitin sulfate A (GalNAc4S-GlcA), degradation product 3 + L-Iduronate | lysosome | - | IDUA | -
N-acetylgalactosamine-4-sulfatase, lysosomal | H2O + chondroitin sulfate E (GalNAc4,6diS-GlcA), free chain ⇌ H+ + chondroitin sulfate E (GalNAc4,6diS-GlcA), degradation product 1 + Sulfate | lysosome | - | ARSB or ARSB | -
N-acetylgalactosamine-6-sulfatase, lysosomal | chondroitin sulfate E (GalNAc4,6diS-GlcA), degradation product 1 + H2O ⇌ H+ + Sulfate + chondroitin sulfate E (GalNAc4,6diS-GlcA), degradation product 2 | lysosome | - | GALNS and GLB1 and NEU1 and CTSA | -
beta-N-acetylhexosaminidase, lysosomal | H2O + chondroitin sulfate E (GalNAc4,6diS-GlcA), degradation product 2 → chondroitin sulfate E (GalNAc4,6diS-GlcA), degradation product 3 + N-Acetyl-D-galactosamine | lysosome | - | (HEXA and HEXB) or HEXA or HEXB | -
beta-glucuronidase, lysosomal | chondroitin sulfate E (GalNAc4,6diS-GlcA), degradation product 3 + H2O → D-Glucuronate + chondroitin sulfate E (GalNAc4,6diS-GlcA), degradation product 4 | lysosome | - | GUSB | -
beta-N-acetylhexosaminidase A, lysosomal | 3 H2O + chondroitin sulfate E (GalNAc4,6diS-GlcA), degradation product 4 → N-Acetyl-D-galactosamine + chondroitin sulfate E (GalNAc4,6diS-GlcA), degradation product 7 + 2 H+ + 2 Sulfate | lysosome | - | HEXA or (HEXA and HEXB) | -
degradation of proteoglycan linkage region, lysosomal | 5 H2O + chondroitin sulfate E (GalNAc4,6diS-GlcA), degradation product 7 → 2 D-Galactose + D-Glucuronate + D-Xylose + 2 H+ + 2 Sulfate | lysosome | - | - | -
N-acetylgalactosamine-4-sulfatase, lysosomal | H2O + chondroitin sulfate E (GalNAc4,6diS-GlcA), degradation product 4 ⇌ H+ + Sulfate + chondroitin sulfate E (GalNAc4,6diS-GlcA), degradation product 5 | lysosome | - | ARSB or ARSB | -
N-acetylgalactosamine-6-sulfatase, lysosomal | H2O + chondroitin sulfate E (GalNAc4,6diS-GlcA), degradation product 5 ⇌ chondroitin sulfate E (GalNAc4,6diS-GlcA), degradation product 6 + H+ + Sulfate | lysosome | - | GALNS and GLB1 and NEU1 and CTSA | -
beta-N-acetylhexosaminidase, lysosomal | chondroitin sulfate E (GalNAc4,6diS-GlcA), degradation product 6 + H2O → chondroitin sulfate E (GalNAc4,6diS-GlcA), degradation product 7 + N-Acetyl-D-galactosamine | lysosome | - | (HEXA and HEXB) or HEXA or HEXB | -
N-acetylgalactosamine-6-sulfatase, lysosomal | H2O + chondroitin sulfate C (GalNAc6S-GlcA), free chain ⇌ chondroitin sulfate C (GalNAc6S-GlcA), degradation product 1 + H+ + Sulfate | lysosome | - | GALNS and GLB1 and NEU1 and CTSA | -
beta-N-acetylhexosaminidase, lysosomal | chondroitin sulfate C (GalNAc6S-GlcA), degradation product 1 + H2O → N-Acetyl-D-galactosamine + chondroitin sulfate C (GalNAc6S-GlcA), degradation product 2 | lysosome | - | HEXA or HEXB or (HEXA and HEXB) | -
beta-glucuronidase, lysosomal | H2O + chondroitin sulfate C (GalNAc6S-GlcA), degradation product 2 → D-Glucuronate + chondroitin sulfate C (GalNAc6S-GlcA), degradation product 3 | lysosome | - | GUSB | -
beta-N-acetylhexosaminidase A, lysosomal | 2 H2O + chondroitin sulfate C (GalNAc6S-GlcA), degradation product 3 → N-Acetyl-D-galactosamine + chondroitin sulfate C (GalNAc6S-GlcA), degradation product 5 + H+ + Sulfate | lysosome | - | HEXA or (HEXA and HEXB) | -
degradation of proteoglycan linkage region, lysosomal | chondroitin sulfate C (GalNAc6S-GlcA), degradation product 5 + 4 H2O → 2 D-Galactose + D-Glucuronate + D-Xylose + H+ + Sulfate | lysosome | - | - | -
N-acetylgalactosamine-6-sulfatase, lysosomal | H2O + chondroitin sulfate C (GalNAc6S-GlcA), degradation product 3 ⇌ H+ + Sulfate + chondroitin sulfate C (GalNAc6S-GlcA), degradation product 4 | lysosome | - | GALNS and GLB1 and NEU1 and CTSA | -
beta-N-acetylhexosaminidase, lysosomal | chondroitin sulfate C (GalNAc6S-GlcA), degradation product 4 + H2O → chondroitin sulfate C (GalNAc6S-GlcA), degradation product 5 + N-Acetyl-D-galactosamine | lysosome | - | HEXA or HEXB or (HEXA and HEXB) | -
N-acetylgalactosamine-6-sulfatase, lysosomal | chondroitin sulfate D (GlcNAc6S-GlcA2S), free chain + H2O ⇌ H+ + Sulfate + chondroitin sulfate D (GlcNAc6S-GlcA2S), degradation product 1 | lysosome | - | GALNS and GLB1 and NEU1 and CTSA | -
beta-N-acetylhexosaminidase, lysosomal | chondroitin sulfate D (GlcNAc6S-GlcA2S), degradation product 1 + H2O → chondroitin sulfate D (GlcNAc6S-GlcA2S), degradation product 2 + N-Acetyl-D-galactosamine | lysosome | - | (HEXA and HEXB) or HEXA or HEXB | -
glucuronate-2-sulfatase, lysosomal | chondroitin sulfate D (GlcNAc6S-GlcA2S), degradation product 2 + H2O → H+ + chondroitin sulfate D (GlcNAc6S-GlcA2S), degradation product 3 + Sulfate | lysosome | - | - | -
beta-glucuronidase, lysosomal | chondroitin sulfate D (GlcNAc6S-GlcA2S), degradation product 3 + H2O → chondroitin sulfate D (GlcNAc6S-GlcA2S), degradation product 4 + D-Glucuronate | lysosome | - | GUSB | -
beta-N-acetylhexosaminidase A, lysosomal | 2 H2O + chondroitin sulfate D (GlcNAc6S-GlcA2S), degradation product 4 → N-Acetyl-D-galactosamine + chondroitin sulfate D (GlcNAc6S-GlcA2S), degradation product 6 + H+ + Sulfate | lysosome | - | HEXA or (HEXA and HEXB) | -
glucuronate-2-sulfatase, lysosomal | chondroitin sulfate D (GlcNAc6S-GlcA2S), degradation product 6 + H2O → H+ + chondroitin sulfate C (GalNAc6S-GlcA), degradation product 5 + Sulfate | lysosome | - | - | -
N-acetylgalactosamine-6-sulfatase, lysosomal | chondroitin sulfate D (GlcNAc6S-GlcA2S), degradation product 4 + H2O ⇌ chondroitin sulfate D (GlcNAc6S-GlcA2S), degradation product 5 + H+ + Sulfate | lysosome | - | GALNS and GLB1 and NEU1 and CTSA | -
beta-N-acetylhexosaminidase, lysosomal | chondroitin sulfate D (GlcNAc6S-GlcA2S), degradation product 5 + H2O → chondroitin sulfate D (GlcNAc6S-GlcA2S), degradation product 6 + N-Acetyl-D-galactosamine | lysosome | - | (HEXA and HEXB) or HEXA or HEXB | -
chondroitin sulfate B proteoglycan protease, lysosome (endosome) | H2O + chondroitin sulfate B / dermatan sulfate (IdoA2S-GalNAc4S) proteoglycan → protein-linked serine residue (glycosaminoglycan attachment site) + chondroitin sulfate B / dermatan sulfate (IdoA2S-GalNAc4S), free chain | lysosome | - | - | -
beta-N-acetylhexosaminidase A, lysosomal | 2 H2O + chondroitin sulfate B / dermatan sulfate (IdoA2S-GalNAc4S), free chain → chondroitin sulfate B / dermatan sulfate (IdoA2S-GalNAc4S), degradation product 2 + N-Acetyl-D-galactosamine + H+ + Sulfate | lysosome | - | HEXA or (HEXA and HEXB) | -
chondroitin sulfate C proteoglycan protease, lysosome (endosome) | H2O + chondroitin sulfate C (GalNAc6S-GlcA) proteoglycan → protein-linked serine residue (glycosaminoglycan attachment site) + chondroitin sulfate C (GalNAc6S-GlcA), free chain | lysosome | - | - | -
beta-N-acetylhexosaminidase A, lysosomal | chondroitin sulfate C (GalNAc6S-GlcA), free chain + 2 H2O → N-Acetyl-D-galactosamine + chondroitin sulfate C (GalNAc6S-GlcA), degradation product 2 + H+ + Sulfate | lysosome | - | HEXA or (HEXA and HEXB) | -
chondroitin sulfate D proteoglycan protease, lysosome (endosome) | chondroitin sulfate D (GlcNAc6S-GlcA2S) proteoglycan + H2O → protein-linked serine residue (glycosaminoglycan attachment site) + chondroitin sulfate D (GlcNAc6S-GlcA2S), free chain | lysosome | - | - | -
beta-N-acetylhexosaminidase A, lysosomal | chondroitin sulfate D (GlcNAc6S-GlcA2S), free chain + 2 H2O → N-Acetyl-D-galactosamine + chondroitin sulfate D (GlcNAc6S-GlcA2S), degradation product 2 + H+ + Sulfate | lysosome | - | HEXA or (HEXA and HEXB) | -
chondroitin sulfate E proteoglycan protease, lysosome (endosome) | chondroitin sulfate E (GalNAc4,6diS-GlcA) proteoglycan + H2O → protein-linked serine residue (glycosaminoglycan attachment site) + chondroitin sulfate E (GalNAc4,6diS-GlcA), free chain | lysosome | - | - | -
beta-N-acetylhexosaminidase A, lysosomal | 3 H2O + chondroitin sulfate E (GalNAc4,6diS-GlcA), free chain → chondroitin sulfate E (GalNAc4,6diS-GlcA), degradation product 3 + N-Acetyl-D-galactosamine + 2 H+ + 2 Sulfate | lysosome | - | HEXA or (HEXA and HEXB) | -